SRR9275343.asm1 (Gibbons-Lab/2021_microbiome_course_data): Threonine and Lysine Metabolism
Organism: an organism or community that the file does not name
16 reactions and 19 genes.
The model file names no subsystems; reactions are grouped by the subsystem or pathway that their identifiers have in BiGG, VMH, KEGG or MetaCyc, so a group may be only a fragment of its pathway.

1. Aspartate kinase, EC 2.7.2.4
   L-Aspartate + ATP ⇌ 4-Phospho-L-aspartate + ADP  (cytosol)
   Genes: k79_63_247 or k79_65_37

2. Aspartate-semialdehyde dehydrogenase, EC 1.2.1.11
   L-Aspartate 4-semialdehyde + Nicotinamide adenine dinucleotide phosphate + Phosphate ⇌ 4-Phospho-L-aspartate + H+ + Nicotinamide adenine dinucleotide phosphate - reduced  (cytosol)
   Genes: k79_63_245

3. L-allo-threonine dehydrogenase, EC 1.1.1.381
   L-Allo-threonine + Nicotinamide adenine dinucleotide phosphate ⇌ L-2-Amino-3-oxobutanoate + H+ + Nicotinamide adenine dinucleotide phosphate - reduced  (cytosol)

4. Homoserine dehydrogenase (NADPH), EC 1.1.1.3
   L-Homoserine + Nicotinamide adenine dinucleotide phosphate ⇌ L-Aspartate 4-semialdehyde + H+ + Nicotinamide adenine dinucleotide phosphate - reduced  (cytosol)
   Genes: k79_44_26 or k79_63_247

5. Dihydrodipicolinate synthase
   L-Aspartate 4-semialdehyde + Pyruvate → 2,3-Dihydrodipicolinate + 2 H2O + H+  (cytosol)
   Genes: k79_65_63

6. Dihydrodipicolinate reductase (NADPH), EC 1.3.1.26
   2,3-Dihydrodipicolinate + H+ + Nicotinamide adenine dinucleotide phosphate - reduced → Nicotinamide adenine dinucleotide phosphate + 2,3,4,5-Tetrahydrodipicolinate  (cytosol)
   Genes: k79_65_57

7. Tetrahydrodipicolinate succinylase, EC 2.3.1.117
   H2O + Succinyl-CoA + 2,3,4,5-Tetrahydrodipicolinate → Coenzyme A + N-Succinyl-2-L-amino-6-oxoheptanedioate  (cytosol)
   Genes: k79_23_8

8. Succinyldiaminopimelate transaminase, EC 2.6.1.17
   2-Oxoglutarate + N-Succinyl-LL-2,6-diaminoheptanedioate ⇌ L-Glutamate + N-Succinyl-2-L-amino-6-oxoheptanedioate  (cytosol)
   Genes: k79_36_62 or k79_49_65 or k79_63_145 or k79_63_91

9. Homoserine kinase, EC 2.7.1.39
   ATP + L-Homoserine → ADP + H+ + O-Phospho-L-homoserine  (cytosol)
   Genes: k79_44_25

10. Threonine synthase, EC 4.2.3.1
   H2O + O-Phospho-L-homoserine → Phosphate + L-Threonine  (cytosol)
   Genes: k79_36_43

11. Threonine aldolase, EC 4.1.2.48, 4.1.2.5
   L-Threonine → Acetaldehyde + Glycine  (cytosol)
   Genes: k79_36_42 or k79_61_306

12. Phospho-L-threonine phosphatase (periplasmic), EC 3.1.3
   H2O + L-Threonine O-3-phosphate → Phosphate + L-Threonine  (periplasm)
   Genes: k79_5_30

13. Succinyl-diaminopimelate desuccinylase, EC 3.5.1.18
   H2O + N-Succinyl-LL-2,6-diaminoheptanedioate → LL-2,6-Diaminoheptanedioate + Succinate  (cytosol)
   Genes: k79_63_151

14. Diaminopimelate epimerase, EC 5.1.1.7
   LL-2,6-Diaminoheptanedioate ⇌ Meso-2,6-Diaminoheptanedioate  (cytosol)
   Genes: k79_49_132

15. Diaminopimelate decarboxylase, EC 4.1.1.20
   Meso-2,6-Diaminoheptanedioate + H+ → CO2 + L-Lysine  (cytosol)
   Genes: k79_44_27

16. L-allo-Threonine Aldolase
   L-Allo-threonine → Acetaldehyde + Glycine  (cytosol)
   Genes: k79_36_42

Genes: k79_63_245, k79_63_247, k79_65_37, k79_44_27, k79_49_132, k79_65_57, k79_65_63, k79_44_26, k79_44_25, k79_5_30, k79_63_151, k79_36_62, k79_49_65, k79_63_145, k79_63_91, k79_23_8, k79_36_42, k79_61_306, k79_36_43